SyntrophocurvumAlkaliphilum.mdl (vicru93/Community-scale-metabolic-modelling-in-AD): Pyruvate metabolism
Organism: an organism or community that the file does not name
3 reactions and 6 genes.
The model file names no subsystems; reactions are grouped by the subsystem or pathway that their identifiers have in BiGG, VMH, KEGG or MetaCyc, so a group may be only a fragment of its pathway.

- ATP + Phosphate + Pyruvate => PPi + AMP + Phosphoenolpyruvate + 2 H+ in the cytosol. ATP:pyruvate,phosphate phosphotransferase (EC 2.7.9.1), encoded by REF_Candidatus_Syntrophocurvum_alkaliphilum_rast.CDS.1385 and REF_Candidatus_Syntrophocurvum_alkaliphilum_rast.CDS.1385_mRNA. Rhea 10759; KEGG R00206; MetaNetX MNXR103107.
- NAD + Dihydrolipoamide <=> NADH + H+ + Lipoamide in the cytosol. Dihydrolipoamide:NAD+ oxidoreductase (EC 1.8.1.4), encoded by REF_Candidatus_Syntrophocurvum_alkaliphilum_rast.CDS.292_mRNA and REF_Candidatus_Syntrophocurvum_alkaliphilum_rast.CDS.292. Rhea 33062; KEGG R01698; MetaNetX MNXR100066.
- CoA + Pyruvate => Acetyl-CoA + Formate in the cytosol. Acetyl-CoA:formate C-acetyltransferase (EC 2.3.1.54), encoded by REF_Candidatus_Syntrophocurvum_alkaliphilum_rast.CDS.1548 and REF_Candidatus_Syntrophocurvum_alkaliphilum_rast.CDS.1548_mRNA. Rhea 11847; KEGG R00212; MetaNetX MNXR102514.